Organism: Homo sapiens
Category: Metabolic

Summary
A triglyceride (TG, triacylglycerol, TAG, or triacylglyceride) is an ester derived from glycerol and three fatty acids. Triglycerides are the main constituents of body fat in humans and other animals, as well as vegetable fat. They are also present in the blood to enable the bidirectional transference of adipose fat and blood glucose from the liver, and are a major component of human skin oils. (Wikipedia) De novo biosynthesis of triglycerides is also known as the phosphatidic acid pathway, and it is mainly associated with the liver and adipose tissue. All membrane-localized enzymes are coloured dark green in the image. First, dihydroxyacetone phosphate (or glycerone phosphate) from glycolysis is used by the cytosolic enzyme glycerol-3-phosphate dehydrogenase [NAD(+)] to synthesize sn-glycerol 3-phosphate. Second, the mitochondrial outer membrane enzyme glycerol-3-phosphate acyltransferase esterifies an acyl-group to the sn-1 position of sn-glycerol 3-phosphate to form 1-acyl-sn-glycerol 3-phosphate (lysophosphatidic acid or LPA). The next three steps are localized to the endoplasmic reticulum membrane. The enzyme 1-acyl-sn-glycerol-3-phosphate acyltransferase converts LPA into phosphatidic acid (1,2-diacyl-sn-glycerol 3-phosphate) by esterifying an acyl-group to the sn-2 position of the glycerol backbone. Next, magnesium-dependent phosphatidate phosphatase catalyzes the conversion of phosphatidic acid into diacylglycerol. Last, the enzyme diacylglycerol O-acyltransferase synthesizes triacylglycerol from diacylglycerol and a fatty acyl-CoA.

Reactions and transport
1. NADH + Dihydroxyacetone phosphate + Hydrogen Ion => NAD + Glycerol 3-phosphate; enzyme: Glycerol-3-phosphate dehydrogenase [NAD(+)], cytoplasmic (GPD1)
2. Eicosatetraenoyl-CoA + Glycerol 3-phosphate => Coenzyme A + LPA(20:4(8Z,11Z,14Z,17Z)/0:0); enzyme: Glycerol-3-phosphate acyltransferase 1, mitochondrial (GPAM)
3. Palmityl-CoA + LPA(20:4(8Z,11Z,14Z,17Z)/0:0) => Coenzyme A + PA(20:4(8Z,11Z,14Z,17Z)/16:0); enzyme: 1-acyl-sn-glycerol-3-phosphate acyltransferase alpha (AGPAT1)
4. PA(20:4(8Z,11Z,14Z,17Z)/16:0) + Water => DG(20:4(8Z,11Z,14Z,17Z)/16:0/0:0) + Phosphate; enzyme: Phosphatidate phosphatase LPIN1 (LPIN1)
5. Eicosapentaenoyl-CoA + DG(20:4(8Z,11Z,14Z,17Z)/16:0/0:0) => TG(20:4(8Z,11Z,14Z,17Z)/16:0/20:5(5Z,8Z,11Z,14Z,17Z)) + Coenzyme A; enzyme: Diacylglycerol O-acyltransferase 1 (DGAT1)

Linked pathways
Glycolysis via Dihydroxyacetone phosphate

Proteins
Glycerol-3-phosphate acyltransferase 1, mitochondrial (GPAM, Q9HCL2); Glycerol-3-phosphate dehydrogenase [NAD(+)], cytoplasmic (GPD1, P21695); 1-acyl-sn-glycerol-3-phosphate acyltransferase alpha (AGPAT1, Q99943); Diacylglycerol O-acyltransferase 1 (DGAT1, O75907); Phosphatidate phosphatase LPIN1 (LPIN1, Q14693)

Metabolites
Coenzyme A; DG(20:4(8Z,11Z,14Z,17Z)/16:0/0:0); Dihydroxyacetone phosphate; Eicosapentaenoyl-CoA; Eicosatetraenoyl-CoA; Glycerol 3-phosphate; Hydrogen Ion; LPA(20:4(8Z,11Z,14Z,17Z)/0:0); NAD; NADH; PA(20:4(8Z,11Z,14Z,17Z)/16:0); Palmityl-CoA; Phosphate; TG(20:4(8Z,11Z,14Z,17Z)/16:0/20:5(5Z,8Z,11Z,14Z,17Z)); Water

References
PMID 18238778, PMID 21873652, PMID 16214399, PMID 8944226, PMID 24549054, PMID 7772607, PMID 14702039, PMID 17974005

Pathway: De Novo Triacylglycerol Biosynthesis TG(20:4(8Z,11Z,14Z,17Z)/16:0/20:5(5Z,8Z,11Z,14Z,17Z)) (SMP0025912, PW026787)